2702.462 (emmamglass/bacterialvaginosis_interactions), a genome-scale metabolic model of Gardnerella vaginalis: subsystems with one or two reactions
The model file names no subsystems; reactions are grouped by the subsystem or pathway that their identifiers have in BiGG, VMH, KEGG or MetaCyc, so a group may be only a fragment of its pathway.
The model names genes by KEGG entries, such as gvg:HMPREF0421_20064. These are probably homologs, not this organism's own genes.

Aminoacyl-tRNA biosynthesis
- H2O + ATP + L-Glutamine + Glu-tRNA(Gln) ⇌ ADP + Phosphate + L-Glutamate + H+ + Gln-tRNA(Gln) in the cytosol. Glu-Trna(Gln):L-Glutamine Amido-Ligase(Adp-Forming) (EC 6.3.5.7), encoded by gvg:HMPREF0421_20064 or gvg:HMPREF0421_20065 or nac:AQV86_03005 or gvg:HMPREF0421_20063 or ert:EUR_22340.
- Asn-tRNA(Asn) + ADP + Phosphate + L-Glutamate + 2 H+ ⇌ Asp-tRNA(Asn) + H2O + ATP + L-Glutamine in the cytosol. Asp-tRNA(Asn):L-glutamine amido-ligase (ADP-forming) (EC 6.3.5.6), encoded by gvg:HMPREF0421_20064 or gvg:HMPREF0421_20065 or nac:AQV86_03005 or gvg:HMPREF0421_20063 or ert:EUR_22340.

Sulfur metabolism
- Alkanesulfonate + O2 + FMNH2 ⇌ FMN + Sulfite + RCHO + H2O in the cytosol. alkanesulfonate, reduced-FMN:oxygen oxidoreductase (EC 1.14.14.5), encoded by pam:PANA_1376.

Ubiquinone and other terpenoid-quinone biosynthesis
- 1-4-Dihydroxy-2-naphthoate + Phytyl diphosphate → Demethylphylloquinone + CO2 + PPi + 2 H+ in the cytosol. rxn04673 (EC 2.5.1.-), encoded by gva:HMPREF0424_0615.
- 2-Oxoglutarate + L-Tyrosine ⇌ p-hydroxyphenylpyruvate + L-Glutamate in the cytosol. Tyrosine Transaminase (EC 2.6.1.1, 2.6.1.5, 2.6.1.57), encoded by gva:HMPREF0424_0235 or gva:HMPREF0424_1220.

Histidine metabolism
- imidazole acetol-phosphate + L-Glutamate ⇌ L-histidinol-phosphate + 2-Oxoglutarate in the cytosol. 5-Amino-2-oxopentanoate:2-oxoglutarate aminotransferase (EC 2.6.1.9), encoded by gva:HMPREF0424_0235.

Synthesis and degradation of ketone bodies
- Acetyl-CoA + Acetoacetyl-CoA + H2O → CoA + HMG-CoA + H+ in the cytosol. Hydroxymethylglutaryl Coa Synthase, Mitochondrial (EC 2.3.3.10, 4.1.3.5), encoded by gva:HMPREF0424_0359.

Nitrogen metabolism
- Carbamate + ATP ⇌ ADP + Carbamoylphosphate in the cytosol. ATP:carbamate phosphotransferase (EC 2.7.2.2), encoded by gva:HMPREF0424_0918 or haxi:HAALTHF_04080n or gva:HMPREF0424_0917.
- Nitrite + 3 NADH + 4 H+ → NH4OH + H2O + 3 NAD in the cytosol. ammonium-hydroxide:NADP+ oxidoreductase (EC 1.7.1.4), encoded by mah:MEALZ_2286.

Benzoate degradation
- 3-oxoadipate-enol-lactone + H2O ⇌ 3-Oxoadipate + H+ in the cytosol. 4-Carboxymethylbut-3-en-4-olide enol-lactonohydrolase (EC 3.1.1.24), encoded by gph:GEMMAAP_15315.

Pentose and glucuronate interconversions
- UTP + Glucose-1-phosphate ⇌ UDP-glucose + PPi in the cytosol. GALU (EC 2.7.7.9), encoded by gva:HMPREF0424_0790.
- 2-Dehydro-3-deoxy-D-xylonate ⇌ Pyruvate + Glycolaldehyde in the cytosol. 2-Dehydro-3-Deoxy-D-Pentonate Glycolaldehyde-Lyase (Pyruvate-Forming) (EC 4.1.2.28), encoded by est:DN752_12410.

Biosynthesis of ansamycins
- Aminofructose 6-phosphate + ribose-5-phosphate ⇌ Iminoerythrose 4-phosphate + Sedoheptulose7-phosphate in the cytosol. 1-deoxy-1-imino-D-erythrose 4-phosphate synthase (EC 2.2.1.1), encoded by gva:HMPREF0424_0902 or apv:Apar_0129.

Carbon fixation in photosynthetic organisms
- D-fructose-6-phosphate + Glyceraldehyde3-phosphate ⇌ D-Erythrose4-phosphate + D-Xylulose5-phosphate in the cytosol. Transketolase, Putative (EC 2.2.1.1), encoded by gva:HMPREF0424_0902 or apv:Apar_0129.
- Glycerone-phosphate + D-Erythrose4-phosphate ⇌ Sedoheptulose 1,7-bisphosphate in the cytosol. Sedoheptulose 1,7-Bisphosphate D-Glyceraldehyde-3-Phosphate-Lyase (EC 4.1.2.-, 4.1.2.13), encoded by gva:HMPREF0424_0114.

Chloroalkane and chloroalkene degradation
- cis-3-Chloro-2-propene-1-ol + NAD ⇌ cis-3-Chloroallyl aldehyde + NADH + H+ in the cytosol. cis-3-Chloro-2-propene-1-ol:NAD+ oxidoreductase (EC 1.1.1.1), encoded by gva:HMPREF0424_0254.
- 3-Oxopropanoate + H+ ⇌ CO2 + Acetaldehyde in the cytosol. rxn04782 (EC 4.1.1.-), no gene assigned.

Naphthalene degradation
- (2-Naphthyl)methanol + NAD ⇌ 2-Naphthaldehyde + NADH + H+ in the cytosol. Alcohol:Nad+ Oxidoreductase (EC 1.1.1.1), encoded by gva:HMPREF0424_0254.
- 1-Naphthalenemethanol + NAD ⇌ 1-Naphthaldehyde + NADH + H+ in the cytosol. 1-Hydroxymethylnaphthalene:Nad+ Oxidoreductase (EC 1.1.1.1), encoded by gva:HMPREF0424_0254.

Fatty Acid Degradation
- 1-Alcohol + NAD ⇌ NADH + H+ + RCHO in the cytosol. primary_alcohol:NAD+ oxidoreductase (EC 1.1.1.1, 1.1.1.71), encoded by gva:HMPREF0424_0254.
- 2 Acetyl-CoA ⇌ CoA + Acetoacetyl-CoA in the cytosol. Acetyl-Coa C-Acyltransferase, Putative / 3-Ketoacyl-Coa Thiolase, Putative (EC 2.3.1.9), encoded by gva:HMPREF0424_0362.

Butanoate metabolism
- Butanal + NAD + CoA ⇌ Butyryl-CoA + NADH + H+ in the cytosol. butanal dehydrogenase (EC 1.2.1.10, 1.2.1.57, 1.2.1.87), encoded by gva:HMPREF0424_0254.
- 4-Oxobutanoate + NADH + H+ ⇌ 4-Hydroxybutanoate + NAD in the cytosol. 4-Hydroxybutanoate:NAD+ oxidoreductase (EC 1.1.1.61, 1.2.1.16), encoded by gvg:HMPREF0421_21009.

Biotin metabolism
- BIOT + ATP → Biotinyl-5-AMP + PPi in the cytosol. Biotin:CoA ligase (AMP-forming) (EC 6.2.1.11, 6.3.4.10, 6.3.4.11), encoded by gva:HMPREF0424_1201 or wci:WS105_0555.
- Apo-[carboxylase] + Biotinyl-5-AMP ⇌ Holo-[carboxylase] + AMP + 2 H+ in the cytosol. Biotinyl-5'-AMP:apo-[carboxylase] ligase (AMP-forming) (EC 6.3.4.10, 6.3.4.11, 6.3.4.15), encoded by gva:HMPREF0424_1201 or wci:WS105_0555.

Butirosin and neomycin biosynthesis
- NADPH + FMN + H+ ⇌ NADP + FMNH2 in the cytosol. FMN reductase (EC 1.5.1.-, 1.5.1.29, 1.5.1.38), encoded by gvh:HMPREF9231_0112.

Ascorbate and aldarate metabolism
- L-Ascorbate + Protein N-pros-phosphohistidine ⇌ L-Ascorbate 6-phosphate + Protein histidine in the cytosol. rxn07486 (EC 2.7.1.69), encoded by gva:HMPREF0424_1264 or gva:HMPREF0424_1267 or gva:HMPREF0424_1266.

superpathway of seleno-compound metabolism
- O-Acetyl-L-serine + Selenide ⇌ Selenocysteine + Acetate in the cytosol. O3-Acetyl-L-serine acetate-lyase (adding hydrogen sulfide) (EC 2.5.1.47), encoded by pfla:Pflav_073950.

Glycosphingolipid biosynthesis - ganglio series
- GM2 + H2O ⇌ N-Acetyl-beta-D-galactosamine + GM3 in the cytosol. N-Acetyl-D-galactosaminyl-(N-acetylneuraminyl)-D-galactosyl-D- glucosylceramide N-acetylhexosaminohydrolase (EC 3.2.1.52), encoded by bbf:BBB_1512 or vig:BKP57_05100.

D-Alanine metabolism
- L-Alanine ⇌ D-Alanine in the cytosol. ALAR (EC 5.1.1.1), encoded by gva:HMPREF0424_1052 or coa:DR71_1499 or rrs:RoseRS_2559.
- ATP + 2 D-Alanine → ADP + Phosphate + H+ + Ala-Ala in the cytosol. ALAALAr (EC 6.3.2.4), encoded by gva:HMPREF0424_1233.

Biosynthesis of unsaturated fatty acids
- 3-Oxostearoyl-CoA + NADPH + H+ ⇌ 3-Hydroxystearoyl-CoA + NADP in the cytosol. rxn07573 (EC 1.1.1.-), encoded by dwd:DSCW_59060.

cyanate degradation
- H+ + H2CO3 ⇌ H2O + CO2 in the cytosol. Carbonic acid hydro-lyase (EC 4.2.1.1), encoded by gvh:HMPREF9231_0030.

molybdenum cofactor biosynthesis
- Molybdopterin + ATP ⇌ 5'-O-{[({[(5aR,8R,9aR)-2-amino-4-oxo-6-sulfanyl-7-sulfido-3,5,5a,8,9a,10-hexahydro-4H-pyrano[3,2-g]pteridin-8-yl]methoxy}phosphinato)oxy]phosphinato}adenosine + PPi in the cytosol. ATP:molybdopterin adenylyltransferase (EC 2.7.7.75), encoded by bbay:A4V04_07180.
- Molybdate + 5'-O-{[({[(5aR,8R,9aR)-2-amino-4-oxo-6-sulfanyl-7-sulfido-3,5,5a,8,9a,10-hexahydro-4H-pyrano[3,2-g]pteridin-8-yl]methoxy}phosphinato)oxy]phosphinato}adenosine + H+ ⇌ Mo-molybdopterin + H2O + AMP in the cytosol. Adenylyl-Molybdopterin:Molybdate Molybdate Transferase (Amp-Forming) (EC 2.10.1.1), encoded by aai:AARI_04680 or iva:Isova_2221.

Fatty acid elongation
- Acetyl-CoA + Butyryl-CoA ⇌ 3-Oxohexanoyl-CoA + CoA in the cytosol. Acetyl-Coa C-Acyltransferase, Putative / 3-Ketoacyl-Coa Thiolase, Putative (EC 2.3.1.16, 2.3.1.9), encoded by gva:HMPREF0424_0362.

enterobacterial common antigen biosynthesis
- UDP-N-acetylglucosamine + Undecaprenylphosphate ⇌ Undecaprenyl diphospho N-acetyl-glucosamine + UMP in the cytosol. Udp-N-Acetyl-D-Glucosamine:Undecaprenyl-Phosphate N-Acetyl-D-Glucosamine Phosphotransferase (EC 2.7.8.33), encoded by gvg:HMPREF0421_20944 or gva:HMPREF0424_1083.

Inositol phosphate metabolism
- Inositol 1-phosphate + H2O → L-Inositol + Phosphate in the cytosol. 1D-myo-Inositol 1-phosphate phosphohydrolase (EC 3.1.3.25), encoded by gva:HMPREF0424_0896.
- Inositol 4-phosphate + H2O → Phosphate + L-Inositol in the cytosol. 1D-myo-Inositol 4-phosphate phosphohydrolase (EC 3.1.3.25), encoded by gva:HMPREF0424_0896.

lactose degradation II
- 3-Ketolactose + H2O ⇌ 3-Keto-beta-D-galactose + beta-D-Glucose in the cytosol. 3-Ketolactose Hydrolase (EC 3.2.1.23), encoded by bbf:BBB_0459.

Chlorocyclohexane and chlorobenzene degradation
- Chloroacetic acid + H2O ⇌ Cl- + H+ + Glycolate in the cytosol. Chloroacetic acid halidohydrolase (EC 3.8.1.2, 3.8.1.3), encoded by gvg:HMPREF0421_20683 or gva:HMPREF0424_0848.

Limonene and pinene degradation
- (4S,7R)-4-Isopropenyl-7-methyl-2-oxo-oxepanone + H2O → (3S)-6-Hydroxy-3-isopropenyl-heptanoate + H+ in the cytosol. 4-isopropenyl-7-methyloxepan-2-one lactonohydrolase (EC 3.1.1.83), encoded by lmoi:VV02_08280.

Caprolactam degradation
- 2-Oxepanone + H2O → 6-Hydroxyhexanoate + H+ in the cytosol. epsilon-Caprolactone lactonohydrolase (EC 3.1.1.-, 3.1.1.17), encoded by lmoi:VV02_08280.

Steroid hormone biosynthesis
- Estrone 3-sulfate + H2O → Estrone + Sulfate + H+ in the cytosol. Estrone 3-sulfate sulfohydrolase (EC 3.1.6.1, 3.1.6.2), encoded by vir:X953_15095.

glycerol degradation V
- Glycerone + Phosphoenolpyruvate → Pyruvate + Glycerone-phosphate in the cytosol. Phosphoenolpyruvate:glycerone phosphotransferase (EC 2.7.1.121), encoded by aey:CDG81_05300.

Cyanoamino acid metabolism
- H2O + (R)-Prunasin ⇌ Mandelonitrile + ALPHA-D-GLUCOSE in the cytosol. (R)-Prunasin beta-D-glucohydrolase (EC 3.2.1.118), encoded by noa:BKM31_32915.
- (R)-Prunasin + ALPHA-D-GLUCOSE ⇌ (R)-Amygdalin + H2O in the cytosol. amygdalin beta-glucosidase (EC 3.2.1.117), encoded by noa:BKM31_32915.

Phenylpropanoid biosynthesis
- beta-D-Glucosyl-2-coumarinate + H2O ⇌ 2-Coumarinate + beta-D-Glucose in the cytosol. Beta-D-Glucosyl-2-Coumarinate Glucohydrolase (EC 3.2.1.21), encoded by noa:BKM31_32915.

Styrene degradation
- Acrylamide + H2O → Acrylate + NH3 in the cytosol. Acrylamidase (EC 3.5.1.4), encoded by lagg:B0E33_10030.

Tryptophan metabolism
- Indole-3-acetamide + H2O → Indoleacetate + NH3 in the cytosol. Indole Acetamide Hydrolase (EC 3.5.1.4), encoded by lagg:B0E33_10030.

archaetidylserine and archaetidylethanolamine biosynthesis
- 8 NAD(P)+ + (2S)-2,3-bis{[(3R,7R,11R)-3,7,11,15-tetramethylhexadecyl]oxy}propyl phosphate ⇌ 2,3-Bis-O-(geranylgeranyl)glycerol 1-phosphate + 8 NADH-P-OR-NOP + 8 H+ in the cytosol. rxn46348_c (EC 1.3.1.101), no gene assigned.
- 16 Oxidized-ferredoxins + (2S)-2,3-bis{[(3R,7R,11R)-3,7,11,15-tetramethylhexadecyl]oxy}propyl phosphate ⇌ 16 H+ + 2,3-Bis-O-(geranylgeranyl)glycerol 1-phosphate + 16 Reduced-ferredoxins in the cytosol. rxn45744_c, no gene assigned.

L-methionine biosynthesis IV (archaea)
- 2 Reduced-ferredoxins + 3 H+ + H2S + L-Aspartate4-semialdehyde ⇌ 2 Oxidized-ferredoxins + H2O + Homocysteine in the cytosol. rxn41427_c (EC 2.8.1.m), no gene assigned.

L-proline biosynthesis II (from arginine)
- H2O + 2 H+ + Citrulline ⇌ CO2 + NH3 + Ornithine in the cytosol. L-Citrulline N5-carbamoyldihydrolase (EC 3.5.1.20), no gene assigned.

poly(ribitol phosphate) wall teichoic acid biosynthesis I (B. subtilis)
- UDP-N-acetyl-D-mannosamine + Undecaprenyl diphospho N-acetyl-glucosamine ⇌ N-Acetyl-beta-D-mannosaminyl-1,4-N-acetyl-D- glucosaminyldiphosphoundecaprenol + UDP in the cytosol. Udp-N-Acetyl-D-Mannosamine:N-Acetyl-Beta-D-Glucosaminyldiphosphoundecaprenol Beta-1,4-N-Acetylmannosaminyltransferase (EC 2.4.1.187), no gene assigned.

pyoverdine I biosynthesis
- 2 N5-formyl-N5-hydroxy-L-ornithine + 11 ATP + L-Glutamate + L-Lysine + L-Arginine + 2 L-Serine + L-Tyrosine + 2 L-Threonine + L-2,4-Diaminobutyrate ⇌ ferribactin + H2O + 11 PPi + 11 AMP + 22 H+ in the cytosol. rxn42091_c, no gene assigned.
- 2 N5-formyl-N5-hydroxy-L-ornithine + L-Glutamate + L-Lysine + L-Arginine + 2 L-Serine + L-Tyrosine + 2 L-Threonine + L-2,4-Diaminobutyrate ⇌ ferribactin + 12 H2O in the cytosol. RXN-11126, no gene assigned.

fructoselysine and psicoselysine degradation
- ATP + fructoselysine ⇌ Fructoselysine 6-phosphate + ADP + H+ in the cytosol. rxn11510 (EC 2.7.1.-, 2.7.1.218), no gene assigned.

Carotenoid biosynthesis
- Dehydrosqualene → 4,4'-Diaponeurosporene + 6 H+ in the cytosol. 4,4'-Diapophytoene:Fad Oxidoreductase (EC 1.3.8.2), no gene assigned.
- 3 FADH2 + 4,4'-Diaponeurosporene → 3 FAD + Dehydrosqualene in the cytosol. 4,4'-Diapophytoene:Fad Oxidoreductase (EC 1.3.8.o), no gene assigned.

beta-Alanine metabolism
- L-Alanine + 3-Oxopropanoate ⇌ Pyruvate + beta-Alanine in the cytosol. L-Alanine:3-oxopropanoate aminotransferase (EC 2.6.1.18), no gene assigned.

superpathway of ergosterol biosynthesis I
- 2 Farnesyldiphosphate + NADH-P-OR-NOP ⇌ Supraene + 2 PPi + H+ + NAD(P)+ in the cytosol. squalene synthase (EC 2.5.1.21), no gene assigned.

hypotaurine degradation
- Hypotaurine + Pyruvate ⇌ 2-sulfinoacetaldehyde + L-Alanine in the cytosol. rxn42436_c (EC 2.6.1.77), no gene assigned.
- H2O + 2-sulfinoacetaldehyde ⇌ Acetaldehyde + Sulfite in the cytosol. rxn44232_c, no gene assigned.

superpathway of phospholipid biosynthesis I (bacteria)
- strcoa + Glycerol-3-phosphate ⇌ 1-octadecanoyl-sn-glycerol 3-phosphate + CoA in the cytosol. Rxnqt-4383.R (EC 2.3.1.15), no gene assigned.

cellulose degradation I (cellulosome)
- 3 H2O + Cellotetraose ⇌ 4 D-Glucose in the cytosol. rxn46555_c, no gene assigned.

assimilatory sulfate reduction II
- 3 H2O + H2S + 6 Oxidized-ferredoxins ⇌ 6 H+ + Sulfite + 6 Reduced-ferredoxins in the cytosol. SULFITE-REDUCTASE-FERREDOXIN-RXN (EC 1.8.7.1), no gene assigned.

indole-3-acetate degradation
- O2 + 3 H+ + Anthranilate + NADH-P-OR-NOP ⇌ Catechol + CO2 + NH3 + NAD(P)+ in the cytosol. Anthranilate Hydroxylase (EC 1.14.12.1), no gene assigned.

iron reduction and absorption
- 2 Fe2+ [extracellular] ⇌ 2 Fe2+ [cytosol]. RXN-9458.ce, no gene assigned.

nitrogen fixation I (ferredoxin)
- 16 H2O + 16 ATP + N2 + 8 Reduced-ferredoxins ⇌ 16 ADP + 16 Phosphate + 2 NH3 + 6 H+ + H2 + 8 Oxidized-ferredoxins in the cytosol. NITROGENASE-RXN (EC 1.18.6.1), no gene assigned.

hydrogen production I
- NAD + 2 H2 + 2 Oxidized-ferredoxins ⇌ NADH + 3 H+ + 2 Reduced-ferredoxins in the cytosol. bifurcating [FeFe] hydrogenase (EC 1.12.1.4), no gene assigned.